Blood Group Biosynthesis in an organism or community that the file does not name
Subsystem of Skeletal Muscle ['T1(81446)'] (ACabbia/tissueModels-distance), a genome-scale metabolic model of an organism or community that the file does not name. It holds 28 reactions and 9 genes.
The model file names no subsystems; reactions are grouped by the subsystem or pathway that their identifiers have in BiGG, VMH, KEGG or MetaCyc, so a group may be only a fragment of its pathway.

reaction | equation | compartment | EC | gene rule | PMID
UDP-GlcNAc:betaGal beta-1,3-N-acetylglucosaminyltransferase 5 | beta-D-galactosyl-(1->4)-beta-D-glucosyl-(1<->1)-N-acylsphingosine + UDP-N-acetyl-alpha-D-glucosamine(2-) -> N-acetyl-beta-D-glucosaminyl-(1->3)-beta-D-galactosyl-(1->4)-beta-D-glucosylceramide + H+ + UDP(3-) | Golgi apparatus | - | HGNC:15684 | -
Beta galactosyltransferase | N-acetyl-beta-D-glucosaminyl-(1->3)-beta-D-galactosyl-(1->4)-beta-D-glucosylceramide + UDP-D-galactose(2-) -> Lc4Cer + H+ + UDP(3-) | Golgi apparatus | - | - | -
Galactoside 2-alpha-L-fucosyltransferase 1 | Lc4Cer + GDP-L-fucose(2-) -> alpha-L-Fuc-(1->2)-beta-D-Gal-(1->3)-beta-D-GlcNAc-(1->4)-beta-D-Gal-(1->4)-beta-D-Glc-(1->1')-Cer + GDP(3-) + H+ | Golgi apparatus | 2.4.1.69 | HGNC:4012 | -
ABO blood group (transferase A, alpha 1-3-N-acetylgalactosaminyltransferase; transferase B, alpha 1-3-galactosyltransferase) | alpha-L-Fuc-(1->2)-beta-D-Gal-(1->3)-beta-D-GlcNAc-(1->4)-beta-D-Gal-(1->4)-beta-D-Glc-(1->1')-Cer + UDP-N-acetyl-D-galactosamine(2-) -> alpha-D-GalNAc-(1->3)-[alpha-L-Fuc-(1->2)]-beta-D-Gal-(1->3)-beta-D-GlcNAc-(1->3)-beta-D-Gal-(1->4)-beta-D-Glc-(1->1')-Cer + H+ + UDP(3-) | Golgi apparatus | - | HGNC:79 | -
UDP-GlcNAc:betaGal beta-1,3-N-acetylglucosaminyltransferase 3, Golgi apparatus | alpha-D-GalNAc-(1->3)-[alpha-L-Fuc-(1->2)]-beta-D-Gal-(1->3)-beta-D-GlcNAc-(1->3)-beta-D-Gal-(1->4)-beta-D-Glc-(1->1')-Cer + UDP-D-galactose(2-) -> alpha-D-GalNAc-(1->3)-[alpha-L-Fuc-(1->2)]-beta-D-Gal-(1->3)-beta-D-GlcNAc-(1->3)-alpha-D-Gal-(1->4)-beta-D-Gal-(1->4)-beta-D-Glc-(1->1')-Cer + H+ + UDP(3-) | Golgi apparatus | - | HGNC:13528 | -
Galactoside 2-alpha-L-fucosyltransferase 1 | alpha-D-GalNAc-(1->3)-[alpha-L-Fuc-(1->2)]-beta-D-Gal-(1->3)-beta-D-GlcNAc-(1->3)-alpha-D-Gal-(1->4)-beta-D-Gal-(1->4)-beta-D-Glc-(1->1')-Cer + GDP-L-fucose(2-) -> alpha-Fuc-(1->2)-[alpha-Fuc-(1->2)-beta-Gal-(1->3)-alpha-GalNAc-(1->3)]-beta-Gal-(1->4)-beta-GlcNAc-(1->3)-beta-Gal-(1->4)-beta-Glc-(1<->1')-Cer + GDP(3-) + H+ | Golgi apparatus | - | HGNC:4012 | -
ABO blood group (transferase A, alpha 1-3-N-acetylgalactosaminyltransferase; transferase B, alpha 1-3-galactosyltransferase) | alpha-Fuc-(1->2)-[alpha-Fuc-(1->2)-beta-Gal-(1->3)-alpha-GalNAc-(1->3)]-beta-Gal-(1->4)-beta-GlcNAc-(1->3)-beta-Gal-(1->4)-beta-Glc-(1<->1')-Cer + UDP-N-acetyl-D-galactosamine(2-) -> alpha-GalNAc-(1->3)-[alpha-Fuc-(1->2)]-beta-Gal-(1->3)-alpha-GalNAc-(1->3)-[alpha-Fuc-(1->2)]-beta-Gal-(1->4)-beta-GlcNAc-(1->3)-beta-Gal-(1->4)-beta-Glc-(1->1')-Cer + H+ + UDP(3-) | Golgi apparatus | - | HGNC:79 | -
fucosyltransferase 3 (galactoside 3(4)-L-fucosyltransferase, Lewis blood group included) 1 | alpha-L-Fuc-(1->2)-beta-D-Gal-(1->3)-beta-D-GlcNAc-(1->4)-beta-D-Gal-(1->4)-beta-D-Glc-(1->1')-Cer + GDP-L-fucose(2-) -> Leb glycolipid + GDP(3-) + H+ | Golgi apparatus | - | HGNC:4014 | -
fucosyltransferase 3 (galactoside 3(4)-L-fucosyltransferase, Lewis blood group included) 1 | Lc4Cer + GDP-L-fucose(2-) -> Lea glycolipid + GDP(3-) + H+ | Golgi apparatus | - | HGNC:4014 | -
UDP-GlcNAc:betaGal beta-1,3-N-acetylglucosaminyltransferase 3, Golgi apparatus | N-acetyl-beta-D-glucosaminyl-(1->3)-beta-D-galactosyl-(1->4)-beta-D-glucosylceramide + UDP-D-galactose(2-) -> beta-D-galactosyl-(1->4)-N-acetyl-beta-D-glucosaminyl-(1->3)-beta-D-galactosyl-(1->4)-beta-D-glucosylceramide + H+ + UDP(3-) | Golgi apparatus | - | HGNC:13528 | -
UDP-GlcNAc:betaGal beta-1,3-N-acetylglucosaminyltransferase 1 | beta-D-galactosyl-(1->4)-N-acetyl-beta-D-glucosaminyl-(1->3)-beta-D-galactosyl-(1->4)-beta-D-glucosylceramide + UDP-N-acetyl-alpha-D-glucosamine(2-) -> N-acetyl-beta-D-glucosaminyl-(1->3)-beta-D-galactosyl-(1->4)-N-acetyl-beta-D-glucosaminyl-(1->3)-beta-D-galactosyl-(1->4)-beta-D-glucosylceramide + H+ + UDP(3-) | Golgi apparatus | - | HGNC:15629 | -
UDP-GlcNAc:betaGal beta-1,3-N-acetylglucosaminyltransferase 3, Golgi apparatus | N-acetyl-beta-D-glucosaminyl-(1->3)-beta-D-galactosyl-(1->4)-N-acetyl-beta-D-glucosaminyl-(1->3)-beta-D-galactosyl-(1->4)-beta-D-glucosylceramide + UDP-D-galactose(2-) -> beta-D-Gal-(1->4)-beta-D-GlcNAc-(1->3)-beta-D-Gal-(1->4)-beta-D-GlcNAc-(1->3)-beta-D-Gal-(1->4)-beta-D-Glc-(1<->1')-Cer + H+ + UDP(3-) | Golgi apparatus | - | HGNC:13528 | -
Galactoside 2-alpha-L-fucosyltransferase 1 | beta-D-Gal-(1->4)-beta-D-GlcNAc-(1->3)-beta-D-Gal-(1->4)-beta-D-GlcNAc-(1->3)-beta-D-Gal-(1->4)-beta-D-Glc-(1<->1')-Cer + GDP-L-fucose(2-) -> alpha-L-Fuc-(1->2)-beta-D-Gal-(1->4)-beta-D-GlcNAc-(1->3)-beta-D-Gal-(1->4)-beta-D-GlcNAc-(1->3)-beta-D-Gal-(1->4)-beta-D-Glc-(1->1')-Cer + GDP(3-) + H+ | Golgi apparatus | - | HGNC:4012 | -
ABO blood group (transferase A, alpha 1-3-N-acetylgalactosaminyltransferase; transferase B, alpha 1-3-galactosyltransferase) | alpha-L-Fuc-(1->2)-beta-D-Gal-(1->4)-beta-D-GlcNAc-(1->3)-beta-D-Gal-(1->4)-beta-D-GlcNAc-(1->3)-beta-D-Gal-(1->4)-beta-D-Glc-(1->1')-Cer + UDP-N-acetyl-D-galactosamine(2-) -> alpha-D-GalNAc-(1->3)-[alpha-L-Fuc-(1->2)]-beta-D-Gal-(1->4)-beta-D-GlcNAc-(1->3)-beta-D-Gal-(1->4)-beta-D-GlcNAc-(1->3)-beta-D-Gal-(1->4)-beta-D-Glc-(1->1')-Cer + H+ + UDP(3-) | Golgi apparatus | - | HGNC:79 | -
UDP-GlcNAc:betaGal beta-1,3-N-acetylglucosaminyltransferase 3, Golgi apparatus | alpha-D-GalNAc-(1->3)-[alpha-L-Fuc-(1->2)]-beta-D-Gal-(1->4)-beta-D-GlcNAc-(1->3)-beta-D-Gal-(1->4)-beta-D-GlcNAc-(1->3)-beta-D-Gal-(1->4)-beta-D-Glc-(1->1')-Cer + UDP-D-galactose(2-) -> (Gal)4 (GalNAc)1 (Glc)1 (GlcNAc)2 (LFuc)1 (Cer)1 + H+ + UDP(3-) | Golgi apparatus | - | HGNC:13528 | -
Galactoside 2-alpha-L-fucosyltransferase 1 | (Gal)4 (GalNAc)1 (Glc)1 (GlcNAc)2 (LFuc)1 (Cer)1 + GDP-L-fucose(2-) -> (Gal)4 (GalNAc)1 (Glc)1 (GlcNAc)2 (LFuc)2 (Cer)1 + GDP(3-) + H+ | Golgi apparatus | - | HGNC:4012 | -
ABO blood group (transferase A, alpha 1-3-N-acetylgalactosaminyltransferase; transferase B, alpha 1-3-galactosyltransferase) | (Gal)4 (GalNAc)1 (Glc)1 (GlcNAc)2 (LFuc)2 (Cer)1 + UDP-N-acetyl-D-galactosamine(2-) -> Type IIIAb + H+ + UDP(3-) | Golgi apparatus | - | HGNC:79 | -
ABO blood group (transferase A, alpha 1-3-N-acetylgalactosaminyltransferase; transferase B, alpha 1-3-galactosyltransferase) | alpha-L-Fuc-(1->2)-beta-D-Gal-(1->4)-beta-D-GlcNAc-(1->3)-beta-D-Gal-(1->4)-beta-D-GlcNAc-(1->3)-beta-D-Gal-(1->4)-beta-D-Glc-(1->1')-Cer + UDP-D-galactose(2-) -> (Gal)4 (Glc)1 (GlcNAc)2 (LFuc)1 (Cer)1 + H+ + UDP(3-) | Golgi apparatus | - | HGNC:79 | -
N-acetyllactosaminide beta-1,6-N-acetylglucosaminyl-transferase | beta-D-Gal-(1->4)-beta-D-GlcNAc-(1->3)-beta-D-Gal-(1->4)-beta-D-GlcNAc-(1->3)-beta-D-Gal-(1->4)-beta-D-Glc-(1<->1')-Cer + UDP-N-acetyl-alpha-D-glucosamine(2-) -> beta-D-Gal-(1->4)-beta-D-GlcNAc-(1->3)-[beta-D-GlcNAc-(1->6)]-beta-D-Gal-(1->4)-beta-D-GlcNAc-(1->3)-beta-D-Gal-(1->4)-beta-D-Glc-(1<->1')-Cer + H+ + UDP(3-) | Golgi apparatus | - | HGNC:4204 | -
UDP-GlcNAc:betaGal beta-1,3-N-acetylglucosaminyltransferase 3, Golgi apparatus | beta-D-Gal-(1->4)-beta-D-GlcNAc-(1->3)-[beta-D-GlcNAc-(1->6)]-beta-D-Gal-(1->4)-beta-D-GlcNAc-(1->3)-beta-D-Gal-(1->4)-beta-D-Glc-(1<->1')-Cer + UDP-D-galactose(2-) -> beta-D-Gal-(1->4)-beta-D-GlcNAc-(1->3)-[beta-D-Gal-(1->4)-beta-D-GlcNAc-(1->6)]-beta-D-Gal-(1->4)-beta-D-GlcNAc-(1->3)-beta-D-Gal-(1->4)-beta-D-Glc-(1<->1')-Cer + H+ + UDP(3-) | Golgi apparatus | - | HGNC:13528 | -
Galactoside 2-alpha-L-fucosyltransferase 1 | beta-D-Gal-(1->4)-beta-D-GlcNAc-(1->3)-[beta-D-Gal-(1->4)-beta-D-GlcNAc-(1->6)]-beta-D-Gal-(1->4)-beta-D-GlcNAc-(1->3)-beta-D-Gal-(1->4)-beta-D-Glc-(1<->1')-Cer + 2 GDP-L-fucose(2-) -> alpha-L-Fuc-(1->2)-beta-D-Gal-(1->4)-beta-D-GlcNAc-(1->3)-[alpha-L-Fuc-(1->2)-beta-D-Gal-(1->4)-beta-D-GlcNAc-(1->6)]-beta-D-Gal-(1->4)-beta-D-GlcNAc-(1->3)-beta-D-Gal-(1->4)-beta-D-Glc-(1<->1')-Cer + 2 GDP(3-) + 2 H+ | Golgi apparatus | - | HGNC:4012 | -
ABO blood group (transferase A, alpha 1-3-N-acetylgalactosaminyltransferase; transferase B, alpha 1-3-galactosyltransferase) | alpha-L-Fuc-(1->2)-beta-D-Gal-(1->4)-beta-D-GlcNAc-(1->3)-[alpha-L-Fuc-(1->2)-beta-D-Gal-(1->4)-beta-D-GlcNAc-(1->6)]-beta-D-Gal-(1->4)-beta-D-GlcNAc-(1->3)-beta-D-Gal-(1->4)-beta-D-Glc-(1<->1')-Cer + 2 UDP-D-galactose(2-) -> alpha-D-Gal-(1->3)-beta-D-Gal-(1->4)-[alpha-L-Fuc-(1->3)]-beta-D-GlcNAc-(1->3)-[alpha-D-Gal-(1->3)-beta-D-Gal-(1->4)-[alpha-L-Fuc-(1->3)]-beta-D-GlcNAc-(1->6)]-beta-D-Gal-(1->4)-beta-D-GlcNAc-(1->3)-beta-D-Gal-(1->4)-beta-D-Glc-(1<->1')-Cer + 2 H+ + 2 UDP(3-) | Golgi apparatus | - | HGNC:79 | -
Galactoside 2-alpha-L-fucosyltransferase 1 | beta-D-galactosyl-(1->4)-N-acetyl-beta-D-glucosaminyl-(1->3)-beta-D-galactosyl-(1->4)-beta-D-glucosylceramide + GDP-L-fucose(2-) -> Type IIH glycolipid + GDP(3-) + H+ | Golgi apparatus | - | HGNC:4012 | -
ABO blood group (transferase A, alpha 1-3-N-acetylgalactosaminyltransferase; transferase B, alpha 1-3-galactosyltransferase) | Type IIH glycolipid + UDP-N-acetyl-D-galactosamine(2-) -> alpha-D-GalNAc-(1->3)-[alpha-L-Fuc-(1->2)]-beta-D-Gal-(1->3)-beta-D-GlcNAc-(1->3)-beta-D-Gal-(1->4)-beta-D-Glc-(1->1')-Cer + H+ + UDP(3-) | Golgi apparatus | - | HGNC:79 | -
Alpha-(1,3)-fucosyltransferase | Type IIH glycolipid + GDP-L-fucose(2-) -> alpha-L-Fuc-(1->2)-beta-D-Gal-(1->4)-[alpha-L-Fuc-(1->3)]-beta-D-GlcNAc-(1->3)-beta-D-Gal-(1->4)-beta-D-Glc-(1->1')-Cer + GDP(3-) + H+ | Golgi apparatus | - | HGNC:4020 | -
Alpha-(1,3)-fucosyltransferase | beta-D-galactosyl-(1->4)-N-acetyl-beta-D-glucosaminyl-(1->3)-beta-D-galactosyl-(1->4)-beta-D-glucosylceramide + GDP-L-fucose(2-) -> Lacto-N-fucopentaosyl III ceramide + GDP(3-) + H+ | Golgi apparatus | - | HGNC:4020 | -
Type 2 lactosamine alpha-2,3-sialyltransferase | CMP-N-acetyl-beta-neuraminate(2-) + beta-D-galactosyl-(1->4)-N-acetyl-beta-D-glucosaminyl-(1->3)-beta-D-galactosyl-(1->4)-beta-D-glucosylceramide -> alpha-Neup5NAc-(2->3)-beta-D-Galp-(1->4)-beta-D-GlcpNAc-(1->3)-beta-D-Galp-(1->4)-beta-D-Glcp-(1<->1')-Cer + CMP(2-) | Golgi apparatus | 2.4.99.10 | HGNC:18080 | -
Alpha-(1,3)-fucosyltransferase | alpha-Neup5NAc-(2->3)-beta-D-Galp-(1->4)-beta-D-GlcpNAc-(1->3)-beta-D-Galp-(1->4)-beta-D-Glcp-(1<->1')-Cer + GDP-L-fucose(2-) -> alpha-Neu5Ac-(2->3)-beta-D-Gal (1->4)-[alpha-L-Fuc-(1->3)]-beta-D-GlcNAc-(1->3)-beta-D-Gal-(1->4)-beta-D-Glc-(1<->1')-Cer + GDP(3-) + H+ | Golgi apparatus | - | HGNC:4020 | -